Pentose and glucuronate interconversions in Listeria monocytogenes
Subsystem of Listeria_monocytogenes_SLCC_2378 (opencobra/cobratoolbox), a genome-scale metabolic model of Listeria monocytogenes. It holds 4 reactions and 9 genes.

1. L-arabinitol:NADP oxidoreductase
   L-arabinitol + Nicotinamide adenine dinucleotide phosphate <=> L-arabinose + proton + Nicotinamide adenine dinucleotide phosphate - reduced  (cytosol)
   Genes: 879088.6.peg.2316 or 879088.6.peg.844

2. Lacaldehyde reductase (R-propane-1,2-diol forming), NADPH
   proton + (R)-lactaldehyde + Nicotinamide adenine dinucleotide phosphate - reduced <=> (R)-propane-1,2-diol + Nicotinamide adenine dinucleotide phosphate  (cytosol)
   Genes: 879088.6.peg.1179

3. L-ribulose-5-phosphate 3-epimerase
   L-Ribulose 5-phosphate <=> L-Xylulose 5-phosphate  (cytosol)
   Genes: 879088.6.peg.1843 or 879088.6.peg.2674 or 879088.6.peg.2676 or 879088.6.peg.530 or 879088.6.peg.536

4. Rhamnulokinase
   ATP + L-xylulose <=> ADP + proton + L-Xylulose 1-phosphate  (cytosol)
   Genes: 879088.6.peg.2875